Cardiolipin Biosynthesis CL(18:4(6Z,9Z,12Z,15Z)/16:1(9Z)/18:1(9Z)/22:5(7Z,10Z,13Z,16Z,19Z)) (SMP0219307)

Organism: Homo sapiens
Category: Metabolic

Reactions among these elements:
1. Dihydroxyacetone phosphate + NADH => Glycerol 3-phosphate + NAD; catalysed by Glycerol-3-phosphate dehydrogenase [NAD(+)], cytoplasmic (GPD1)
2. Stearidonoyl-CoA + Glycerol 3-phosphate => Coenzyme A + LysoPA(18:4(6Z,9Z,12Z,15Z)/0:0); catalysed by Glycerol-3-phosphate acyltransferase (GPAM)

Proteins:
Glycerol-3-phosphate dehydrogenase [NAD(+)], cytoplasmic (GPD1, P21695); 1-Acyl-sn-glycerol-3-phosphate acyltransferase epsilon (AGPAT5, Q9NUQ2); Phosphatidate cytidylyltransferase 2 (CDS2, O95674); CDP-diacylglycerol--glycerol-3-phosphate 3-phosphatidyltransferase, mitochondrial (PGS1, Q32NB8); Phosphatidylglycerophosphatase and protein-tyrosine phosphatase 1 (PTPMT1, Q8WUK0); Cardiolipin synthase (CRLS1, Q9UJA2); Glycerol-3-phosphate acyltransferase

Genes in the diagram:
GPAM

Metabolites:
CDP-DG(18:1(9Z)/22:5(7Z,10Z,13Z,16Z,19Z)); Coenzyme A; Cytidine monophosphate; Cytidine triphosphate; Dihydroxyacetone phosphate; Glycerol 3-phosphate; Hydrogen Ion; LysoPA(18:4(6Z,9Z,12Z,15Z)/0:0); NAD; NADH; PA(18:4(6Z,9Z,12Z,15Z)/16:1(9Z)); Palmitoleyl-CoA; PG(16:0/16:0); Phosphate; Pyrophosphate; Stearidonoyl-CoA; Water

Summary:
Cardiolipin (CL) is an important component of the inner mitochondrial membrane where it constitutes about 20% of the total lipid composition. It is essential for the optimal function of numerous enzymes that are involved in mitochondrial energy metabolism (Wikipedia). Cardiolipin biosynthesis occurs mainly in the mitochondria, but there also exists an alternative synthesis route for CDP-diacylglycerol that takes place in the endoplasmic reticulum. This second route may supplement this pathway. All membrane-localized enzymes are coloured dark green in the image. First, dihydroxyacetone phosphate (or glycerone phosphate) from glycolysis is used by the cytosolic enzyme glycerol-3-phosphate dehydrogenase [NAD(+)] to synthesize sn-glycerol 3-phosphate. Second, the mitochondrial outer membrane enzyme glycerol-3-phosphate acyltransferase esterifies an acyl-group to the sn-1 position of sn-glycerol 3-phosphate to form 1-acyl-sn-glycerol 3-phosphate (lysophosphatidic acid or LPA). Third, the enzyme 1-acyl-sn-glycerol-3-phosphate acyltransferase converts LPA into phosphatidic acid (PA or 1,2-diacyl-sn-glycerol 3-phosphate) by esterifying an acyl-group to the sn-2 position of the glycerol backbone. PA is then transferred to the inner mitochondrial membrane to continue cardiolipin synthesis. Fourth, magnesium-dependent phosphatidate cytidylyltransferase catalyzes the conversion of PA into CDP-diacylglycerol. Fifth, CDP-diacylglycerol--glycerol-3-phosphate 3-phosphatidyltransferase synthesizes phosphatidylglycerophosphate (PGP). Sixth, phosphatidylglycerophosphatase and protein-tyrosine phosphatase dephosphorylates PGP to form phosphatidylglycerol (PG). Last, cardiolipin synthase catalyzes the synthesis of cardiolipin by transferring a phosphatidyl group from a second CDP-diacylglycerol to PG. It requires a divalent metal cation cofactor.

References:
PMID 16678169, PMID 21173190, PMID 22409430, PMID 18238778, PMID 16460752, PMID 24549054, PMID 7772607, PMID 14702039, PMID 17974005